One subsystem of Leaf374 (apachecolab/GEM-Generation-Pipeline), a genome-scale metabolic model of an organism or community that the file does not name: 250 reactions.

Boundary reactions, extracellular space, both ways: (S)-Propane-1,2-diol; 2',3'-Cyclic AMP; 2',3'-Cyclic CMP; 2',3'-Cyclic GMP; 2',3'-Cyclic UMP; 2,5-diketo-D-gluconate; N 2 methyl 3 5 dinitrophenyl 4 methyl 3 5 dinitroaniline; 2-Phosphoglycolate; N N bis 3 5 dinitrotolyl amine; 3 AMP; 3 CMP; 3-Methylbutanoic acid; 3 UMP; 4-Hydroxy-benzyl alcohol; 4-Hydroxyphenylacetate; 4 Oxopentanoate; 5'-deoxyribose; 5-Methylcytosine; 5-Methylthio-5-deoxy-D-ribulose 1-phosphate; L-alanine-D-glutamate-meso-2,6-diaminoheptanedioate-D-alanine; L-alanine-L-glutamate; L-Cysteate; 3 Hydroxy 4Z decenic acid; Acetate; Acetaldehyde; N-Acetyl-D-glucosamine; N-Acetyl-D-mannosamine; Cis-Aconitate; O-Acetyl-L-serine; R Acetoin; Acetyl-cystine-bimane; Acetamide; Adenine; Ala L asp L; Ala L glu L; L-Alanine; L alaninylhistidine; L alaninylleucine; L alaninylthreonine; L alaninyltryptophan; N-Acetyl-D-glucosamine(anhydrous)N-Acetylmuramic acid; Ampicillin; L-Arabinose; Arbutin 6-phosphate; Arbutin; L-Arginine; L-Ascorbate; L-Asparagine; Arsenite; Arsenate; D-Aspartate; L-Aspartate; Bimane; Biotin; Butyrate (n-C4:0); Butanesulfonate; Butanesulfonate; Benzoate; Benzaldehyde; Benzyl alcohol; Calcium; L-Carnosine; Cellobiose; Cys Gly; Choline; Choline sulfate; Chsterol c; Trans-Cinnamate; Citrate; Chloride; Chloramphenicol; Carboxymycobactin T (R=8 carbon, final carbon is carboxyl group); CO_2; Carbon monoxide; Coenzyme A; Cobalt; L-Carnitine; Copper; Hydrogen cyanide; L-Cysteine; Cytidine; Decanoate (n-C10:0); Dimethyl sulfone; Deoxyribose; DTMP; 1-deoxy-D-xylulose; Enterochelin; Ethanolamine; Ethanesulfonate; Ethanesulfonate; Iron (II); Iron (III); Fe(III)dicitrate; Ferrypyoverdine P putida KT2440 specific; Fe-enterobactin; Folate; D-Fructose; Fumarate; Sn-Glycero-3-phosphocholine; Sn-Glycero-3-phosphoethanolamine; Beta D-Galactose; D-Galactose; Galactitol; D-Glucosamine; D-Glucose; L-Glutamine; L-Glutamate; Gly asn L; Gly asp L; Glycine; Gly glu L; Gly pro L C7H12N2O3; D-Glyceraldehyde; Glycine betaine; Glycerol 3-phosphate; Glycerol; Glycolate; L glycinylglutamine; L glycinylglutamate; Glycylglycine; L Glycinylmethionine; Glycylphenylalanine; L glycinylserine; Guanosine; Oxidized glutathione; Reduced glutathione; Guanine; Hydrogen peroxide; H_2O; Hydrogen sulfide; H+; Hexanesulfonate; 3-[(3aS,4S,5R,7aS)-5-hydroxy-7a-methyl-1-oxo-octahydro-1H-indene-4-carboxylate; L-Histidine; L histidinylglycine; L histidinylhistidine; Hexanoate (n-C6:0); Hypoxanthine; Isocitrate; L-Isoleucine; Indole 3 acetate; Indole; Myo-Inositol; Isethionic acid; Iron bound extracellular staphyloferrin A; Iron bound extracellular staphyloferrin B; Isethionate; Potassium; D-Lactate; L-Lactate.
Boundary reactions, extracellular space, both ways: Lactose; L-Leucine; Leucylleucine; L-Lysine; M-Xylene; L-Malate; Maltose; Maltoheptaose; D-Mannose; Melibiose; Methanol; Met L ala L C8H16N2O3S; D-Methionine; L-Methionine; L methionine R oxide; L Methionine S oxide; Magnesium; Manganese; D-Mannitol; Molybdate; Methanesulfonate; Sodium; Ammonium; Nickel; NMN; Nitrite; Nitric oxide; O_2; Octanoate (n-C8:0); Ornithine; Oxalate; P-methyltoluene; Phenylacetaldehyde; Phenethylamine; Pentanesulfonate; L-Phenylalanine; 10 Phenyldecanoic acid; Protoheme; 9 Phenylnonanoic acid; Phosphate; (R)-Pantothenate; Propionate (n-C3:0); L-Proline; L-Prolinylglycine; Proline-histidine-glutamine tripeptide; Putrescine; Pyridoxine; Pyoverdine P putida specific; Pyruvate; Raffinose; D-Ribose; Riboflavin; L-Rhamnose; Salicylate; Salmochelin-S4; Salmochelin-S4-Fe-III; D-Sorbitol; Selenate; L-Serine; Serine-glutamine-glycine tripeptide; Selenite; Sulfite; Sulfate; Spermidine; Staphyloferrin A; Staphyloferrin B; Succinate; Sucrose; Sulfoacetate; Sulfoacetate; D-tartrate; Taurine; Thiocyanate; Tetrathionate; Thiamin; L-Threonine; Thymine; 2 4 6 Trinitrotoluene; Toluene; Trehalose; L-Tryptophan; Thiosulfate; Tetracycline; L-Tyrosine; UDP-N-acetyl-3-O-(1-carboxyvinyl)-D-glucosamine; Undecaprenyl phosphate; Uracil; Urea; Uridine; L-Valine; Xanthine; D-Xylose; Zinc; D-Galacturonate; D-Gluconate; Coniferol; Formate; Xylan.
Boundary reactions, cytosol, leaves the system: Heme O C49H56FeN4O5; Siroheme.

Subsystem: Exchange/demand reaction